Glycine, serine and threonine metabolism in an organism or community that the file does not name
Subsystem of KG4_re.fbamodel (YunliEricHsieh/IMIC), a genome-scale metabolic model of an organism or community that the file does not name. It holds 25 reactions and 32 genes.
The model file names no subsystems; reactions are grouped by the subsystem or pathway that their identifiers have in BiGG, VMH, KEGG or MetaCyc, so a group may be only a fragment of its pathway.

- ATP + L-Aspartate <=> ADP + 4-Phospho-L-aspartate in the cytosol. ATP:L-aspartate 4-phosphotransferase (EC 2.7.2.4), encoded by gene-HLX46_RS06375.
- NADPH + H+ + 4-Phospho-L-aspartate => NADP + Phosphate + L-Aspartate4-semialdehyde in the cytosol. L-Aspartate-4-semialdehyde:NADP+ oxidoreductase (phosphorylating) (EC 1.2.1.11), encoded by gene-HLX46_RS13635.
- NAD + L-Homoserine <=> NADH + H+ + L-Aspartate4-semialdehyde in the cytosol. L-Homoserine:NAD+ oxidoreductase (EC 1.1.1.3), encoded by gene-HLX46_RS01825.
- NADP + L-Homoserine <=> NADPH + H+ + L-Aspartate4-semialdehyde in the cytosol. L-Homoserine:NADP+ oxidoreductase (EC 1.1.1.3), encoded by gene-HLX46_RS01825.
- ATP + Glycerate => ADP + H+ + 3-Phosphoglycerate in the cytosol. ATP:(R)-glycerate 3-phosphotransferase (EC 2.7.1.31), encoded by gene-HLX46_RS05040 and gene-HLX46_RS05400 and gene-HLX46_RS13130.
- NAD + 3-Phosphoglycerate <=> NADH + H+ + 3-Phosphonooxypyruvate in the cytosol. 3-Phospho-D-glycerate:NAD+ 2-oxidoreductase (EC 1.1.1.95), encoded by gene-HLX46_RS03485 and gene-HLX46_RS05070 and gene-HLX46_RS14180.
- 2-Oxoglutarate + phosphoserine <=> L-Glutamate + 3-Phosphonooxypyruvate in the cytosol. 3-Phosphoserine:2-oxoglutarate aminotransferase (EC 2.6.1.52), encoded by gene-HLX46_RS04730.
- H2O + O2 + Sarcosine => H2O2 + Glycine + Formaldehyde in the cytosol. Sarcosine:oxygen oxidoreductase (demethylating) (EC 1.5.3.1), encoded by gene-HLX46_RS12130 or gene-HLX46_RS09980.
- H2O + Glycine + 5-10-Methylenetetrahydrofolate <=> L-Serine + Tetrahydrofolate in the cytosol. 5,10-Methylenetetrahydrofolate:glycine hydroxymethyltransferase (EC 2.1.2.1), encoded by gene-HLX46_RS04420.
- L-Serine => NH3 + Pyruvate in the cytosol. L-serine ammonia-lyase (EC 4.3.1.17, 4.3.1.19), encoded by (gene-HLX46_RS06650 and gene-HLX46_RS14225) or gene-HLX46_RS09275.
- L-Serine + Indoleglycerol phosphate => H2O + L-Tryptophan + Glyceraldehyde3-phosphate in the cytosol. L-serine hydro-lyase [adding 1-C-(indol-3-yl)glycerol 3-phosphate; L-tryptophan and glyceraldehyde-3-phosphate-forming] (EC 4.2.1.20), encoded by gene-HLX46_RS03075 and gene-HLX46_RS03080.
- Tetrahydrofolate + S-Aminomethyldihydrolipoylprotein => NH3 + 5-10-Methylenetetrahydrofolate + Dihydrolipolprotein in the cytosol. S-aminomethyldihydrolipoylprotein:(6S)-tetrahydrofolate aminomethyltransferase (ammonia-forming) (EC 2.1.2.10), encoded by gene-HLX46_RS00525 and gene-HLX46_RS00540.
- NAD + Dihydrolipolprotein <=> NADH + H+ + Lipoylprotein in the cytosol. dihydrolipoylprotein:NAD+ oxidoreductase (EC 1.8.1.4), encoded by gene-HLX46_RS01130.
- Glycine + H+ + Lipoylprotein => CO2 + S-Aminomethyldihydrolipoylprotein in the cytosol. glycine:lipoylprotein oxidoreductase (decarboxylating and acceptor-aminomethylating) (EC 1.4.4.2), encoded by gene-HLX46_RS00545.
- H2O + O2 + Glycine => NH3 + H2O2 + Glyoxalate in the cytosol. glycine:oxygen oxidoreductase (deaminating) (EC 1.4.3.2, 1.4.3.3, 1.4.3.19), encoded by gene-HLX46_RS08235.
- L-Threonine <=> Glycine + Acetaldehyde in the cytosol. L-threonine acetaldehyde-lyase (glycine-forming) (EC 4.1.2.5), encoded by gene-HLX46_RS07210.
- L-Allothreonine <=> Glycine + Acetaldehyde in the cytosol. L-Allothreonine acetaldehyde-lyase (EC 4.1.2.48, 4.1.2.5, 4.1.2.49), encoded by gene-HLX46_RS07210.
- H2O + O2 + Aminoacetone => NH3 + H2O2 + 2-Oxopropanal in the cytosol. Aminoacetone:oxygen oxidoreductase(deaminating)(flavin-containing) (EC 1.4.3.4, 1.4.3.21), encoded by gene-HLX46_RS08355.
- L-Threonine => NH3 + 2-Oxobutyrate in the cytosol. L-threonine ammonia-lyase (2-oxobutanoate-forming) (EC 4.3.1.19), encoded by gene-HLX46_RS09275.
- ATP + L-Homoserine => ADP + H+ + O-Phospho-L-homoserine in the cytosol. ATP:L-homoserine O-phosphotransferase (EC 2.7.1.39), encoded by gene-HLX46_RS01830.
- H2O + phosphoserine => Phosphate + L-Serine in the cytosol. O-phospho-L-serine phosphohydrolase (EC 3.1.3.3), encoded by gene-HLX46_RS09660 and gene-HLX46_RS00930.
- H2O + Cystathionine => NH3 + L-Cysteine + 2-Oxobutyrate in the cytosol. L-cystathionine cysteine-lyase (deaminating; 2-oxobutanoate-forming) (EC 4.4.1.1), encoded by gene-HLX46_RS03340.
- NAD + Choline <=> NADH + H+ + Betaine aldehyde in the cytosol. choline dehydrogenase (EC 1.1.1.1), encoded by gene-HLX46_RS08800 and gene-HLX46_RS03060.
- H2O + NAD + Betaine aldehyde => NADH + 2 H+ + BET in the cytosol. p-cumic alcohol:NAD+ oxidoreductase (EC 1.2.1.8), encoded by gene-HLX46_RS01905.
- H2O + NADP + Betaine aldehyde => NADPH + 2 H+ + BET in the cytosol. p-Cumic alcohol:NADP+ oxidoreductase (EC 1.2.1.8), encoded by gene-HLX46_RS01905.